AGORA2 Yersinia enterocolitica subsp palearctica YE 150: Lipopolysaccharide biosynthesis
Organism: Yersinia enterocolitica subsp palearctica YE 150
30 reactions and 26 genes.

- D-Arabinose 5-phosphate + H2O + Phosphoenolpyruvate ⇌ 3-Deoxy-D-manno-octulosonate 8-phosphate + phosphate in the cytosol. 3-deoxy-D-manno-octulosonic-acid 8-phosphate synthease, reversible (EC 2.5.1.55), encoded by YE150_RS14375.
- H2O + 3-Deoxy-D-manno-octulosonate 8-phosphate → 3-Deoxy-D-manno-2-octulosonate + phosphate in the cytosol. 3-deoxy-manno-octulosonate-8-phosphatase (EC 3.1.3.45), encoded by WP_005162463.1 or YE150_RS08125.
- CTP + 3-Deoxy-D-manno-2-octulosonate → CMP-3-deoxy-D-manno-octulosonate + Diphosphate in the cytosol. 3-deoxy-manno-octulosonate cytidylyltransferase (EC 2.7.7.38), encoded by (WP_005159941.1 or YE150_RS18085) or (YE150_RS01160 or WP_005164047.1).
- CMP-3-deoxy-D-manno-octulosonate + KDO-lipid IV(A) ⇌ CMP + H+ + KDO(2)-lipid IV(A) in the cytosol. 3-deoxy-D-manno-octulosonic acid transferase (EC 2.4.99.13), no gene assigned.
- Dodecanoyl-ACP (n-C12:0ACP) + KDO(2)-lipid IV(A) → acyl carrier protein + KDO(2)-lipid IV(A) with laurate in the cytosol. Endotoxin Synthesis (lauroyl transferase) (EC 2.3.1.-), encoded by YE150_RS17745 or YE150_RS14730 or YE150_RS07720 or WP_005157882.1.
- KDO(2)-lipid IV(A) with laurate + Myristoyl-ACP (n-C14:0ACP) → acyl carrier protein + KDO(2)-lipid (A) in the cytosol. Endotoxin Synthesis (myristoyl transferase) (EC 2.3.1.-), no gene assigned.
- ADP-L-glycero-D-manno-heptose + KDO(2)-lipid (A) → ADP + H+ + heptosyl-kdo2-lipidA in the cytosol. heptosyltransferase I (LPS core synthesis) (EC 2.4.1.-), encoded by YE150_RS06960.
- ADP-L-glycero-D-manno-heptose + heptosyl-kdo2-lipidA → ADP + H+ + heptosyl-heptosyl-kdo2-lipidA in the cytosol. heptosyltransferase II (LPS core synthesis) (EC 2.4.1.-), encoded by YE150_RS06965.
- ATP + heptosyl-heptosyl-kdo2-lipidA → ADP + H+ + phospho-heptosyl-heptosyl-kdo2-lipidA in the cytosol. LPS heptose kinase I (LPS core synthesis) (EC 2.7.1.166), no gene assigned.
- ADP-L-glycero-D-manno-heptose + phospho-heptosyl-heptosyl-kdo2-lipidA → ADP + H+ + heptosyl-phospho-heptosyl-heptosyl-kdo2-lipidA in the cytosol. heptosyltransferase III (LPS core synthesis) (EC 2.4.1.-), encoded by YE150_RS02770.
- ATP + heptosyl-phospho-heptosyl-heptosyl-kdo2-lipidA → ADP + H+ + phospho-heptosyl-phospho-heptosyl-heptosyl-kdo2-lipidA in the cytosol. LPS heptose kinase II (LPS core synthesis) (EC 2.7.1.167), no gene assigned.
- CMP-3-deoxy-D-manno-octulosonate + phospho-heptosyl-phospho-heptosyl-heptosyl-kdo2-lipidA → CMP + H+ + kdo-phospho-heptosyl-phospho-heptosyl-heptosyl-kdo2-lipidA in the cytosol. 3-deoxy-D-manno-octulosonic acid transferase III (LPS core biosynthesis) (EC 2.4.99.12), no gene assigned.
- dTDP-L-rhamnose + kdo-phospho-heptosyl-phospho-heptosyl-heptosyl-kdo2-lipidA → dTDP + H+ + inner core oligosaccharide lipid A (E coli) in the cytosol. rhamnosyltransferase I (LPS core biosynthesis) (EC 2.4.1.-), no gene assigned.
- inner core oligosaccharide lipid A (E coli) + UDPglucose → glucosyl-inner core oligosaccharide lipid A + H+ + UDP in the cytosol. glucosyltransferase I (LPS core synthesis) (EC 2.4.1.-), no gene assigned.
- glucosyl-inner core oligosaccharide lipid A + UDPglucose → galactosyl-glucosyl-inner core oligosaccharide lipid A + H+ + UDP in the cytosol. galactosyltransferase I (LPS core synthesis) (EC 2.4.1.-), no gene assigned.
- galactosyl-glucosyl-inner core oligosaccharide lipid A + UDPglucose → glucosyl-galactosyl-glucosyl-inner core oligosaccharide lipid A + H+ + UDP in the cytosol. glucosyltransferase II (LPS core synthesis) (EC 2.4.1.-), no gene assigned.
- glucosyl-galactosyl-glucosyl-inner core oligosaccharide lipid A + UDPglucose → glucosyl-glucosyl-galactosyl-glucosyl-inner core oligosaccharide lipid A + H+ + UDP in the cytosol. glucosyltransferase III (LPS core synthesis) (EC 2.4.1.-), no gene assigned.
- ADP-L-glycero-D-manno-heptose + glucosyl-glucosyl-galactosyl-glucosyl-inner core oligosaccharide lipid A → ADP + core oligosaccharide lipid A + H+ in the cytosol. heptosyltransferase IV (LPS core synthesis) (EC 2.4.1.56), no gene assigned.
- CMP-3-deoxy-D-manno-octulosonate + 2,3,23-Tetrakis(beta-hydroxymyristoyl)-D-glucosaminyl-1,6-beta-D-glucosamine 1,4-bisphosphate → CMP + H+ + KDO-lipid IV(A) in the cytosol. 3-deoxy-D-manno-octulosonic acid transferase (EC 2.4.99.12), no gene assigned.
- Sedoheptulose 7-phosphate ⇌ D-Glycero-D-manno-heptose 7-phosphate in the cytosol. sedoheptulose 7-phosphate isomerase (reversible) (EC 5.3.1.-), no gene assigned.
- ATP + D-Glycero-D-manno-heptose 7-phosphate → ADP + D-Glycero-D-manno-heptose 1,7-bisphosphate + H+ in the cytosol. D-glycero-D-manno-heptose 7-phosphate kinase (EC 2.7.1.167, 2.7.7.70), no gene assigned.
- D-Glycero-D-manno-heptose 1,7-bisphosphate + H2O → D-Glycero-D-manno-heptose 1-phosphate + phosphate in the cytosol. D-glycero-D-manno-heptose 1,7-bisphosphate phosphatase (EC 3.1.3.82, 3.1.3.83), encoded by YE150_RS01030.
- ATP + D-Glycero-D-manno-heptose 1-phosphate + H+ → ADP-D-glycero-D-manno-heptose + Diphosphate in the cytosol. D-glycero-D-manno-hepose 1-phosphate adenyltransferase (EC 2.7.1.167, 2.7.7.70), no gene assigned.
- ADP-D-glycero-D-manno-heptose → ADP-L-glycero-D-manno-heptose in the cytosol. ADP-D-glycero-D-manno-heptose epimerase (EC 5.1.3.20), encoded by YE150_RS06970.
- dTDP-4-dehydro-6-deoxy-L-mannose(2-) + H+ + NADPH ⇌ dTDP-L-rhamnose + NADP+ in the cytosol. dTDP-4-dehydrorhamnose reductase, reversible (EC 1.1.1.133), encoded by YE150_RS12565 or YE150_RS12565.
- H2O + UDP-3-O-(3-hydroxytetradecanoyl)-N-acetylglucosamine → Acetate + UDP-3-O-(3-hydroxytetradecanoyl)-D-glucosamine in the cytosol. UDP-3-O-acetylglucosamine deacetylase (EC 3.5.1.108), encoded by YE150_RS02075 or WP_004389005.1.
- (R)-3-Hydroxytetradecanoyl-[acyl-carrier protein] + UDP-3-O-(3-hydroxytetradecanoyl)-D-glucosamine → acyl carrier protein + H+ + UDP-2,3-bis(3-hydroxytetradecanoyl)glucosamine in the cytosol. UDP-3-O-(3-hydroxymyristoyl)glucosamine acyltransferase (EC 2.3.1.191), encoded by YE150_RS01140.
- 2,3-Bis(3-hydroxytetradecanoyl)-beta-D-glucosaminyl 1-phosphate + UDP-2,3-bis(3-hydroxytetradecanoyl)glucosamine → H+ + Lipid A Disaccharide + UDP in the cytosol. Lipid A disaccaride synthase (EC 2.4.1.182), encoded by YE150_RS01125 or WP_005164033.1.
- ATP + Lipid A Disaccharide → ADP + H+ + 2,3,23-Tetrakis(beta-hydroxymyristoyl)-D-glucosaminyl-1,6-beta-D-glucosamine 1,4-bisphosphate in the cytosol. Tetraacyldisaccharide 4kinase (EC 2.7.1.130), encoded by WP_014608868.1 or YE150_RS18110.
- H2O + UDP-2,3-bis(3-hydroxytetradecanoyl)glucosamine → 2 H+ + 2,3-Bis(3-hydroxytetradecanoyl)-beta-D-glucosaminyl 1-phosphate + UMP in the cytosol. UDP-sugar hydrolase (EC 3.6.1.45), encoded by WP_005158272.1 or YE150_RS11155.

Genes: YE150_RS06970, YE150_RS17745, YE150_RS14730, YE150_RS07720, WP_005157882.1, YE150_RS01030, YE150_RS06960, YE150_RS06965, YE150_RS02770, WP_005159941.1, YE150_RS18085, YE150_RS01160, WP_005164047.1, WP_005162463.1, YE150_RS08125, YE150_RS14375, YE150_RS01125, WP_005164033.1, YE150_RS12565, WP_014608868.1, YE150_RS18110, YE150_RS01140, YE150_RS02075, WP_004389005.1, WP_005158272.1, YE150_RS11155